A KEGG organism pathway
Organism: Bacillus cereus FT9 (Prokaryotes > Bacteria > Bacilli > Bacillus)
Genes are placed on KEGG's reference pathway by orthology. The organism may not use every step.

[Reaction sequence 1]
(1) Phosphatidate => CDP-diacylglycerol. CTP + Phosphatidate <=> Diphosphate + CDP-diacylglycerol (R01799, EC 2.7.7.41). Catalysed by phosphatidate cytidylyltransferase: BcrFT9_02948.
(2) CDP-diacylglycerol => Phosphatidylserine. CDP-diacylglycerol + L-Serine <=> CMP + Phosphatidylserine (R01800, EC 2.7.8.8). Catalysed by CDP-diacylglycerol---serine O-phosphatidyltransferase: BcrFT9_01200.
(3) Phosphatidylserine => Phosphatidylethanolamine. Phosphatidylserine <=> Phosphatidylethanolamine + CO2 (R02055, EC 4.1.1.65). Catalysed by phosphatidylserine decarboxylase: BcrFT9_03414.

[Further reactions]
  Phosphatidylcholine => Choline phosphate + 1,2-Diacyl-sn-glycerol. Phosphatidylcholine + H2O <=> 1,2-Diacyl-sn-glycerol + Choline phosphate (R01312, EC 3.1.4.3). Catalysed by phospholipase C: BcrFT9_00615.
  sn-Glycero-3-phosphocholine => sn-Glycerol 3-phosphate + Choline. sn-Glycero-3-phosphocholine + H2O <=> Choline + sn-Glycerol 3-phosphate (R01030, EC 3.1.4.46). Catalysed by glycerophosphoryl diester phosphodiesterase: BcrFT9_02107, BcrFT9_02671, BcrFT9_03269, BcrFT9_04316.
  sn-Glycerol 3-phosphate <=> Glycerone phosphate. sn-Glycerol 3-phosphate + NAD+ <=> Glycerone phosphate + NADH + H+ (R00842, EC 1.1.1.94). Catalysed by glycerol-3-phosphate dehydrogenase (NAD(P)+): BcrFT9_01281.
  1-Acyl-sn-glycerol 3-phosphate => Phosphatidate. Phosphatidate + CoA <=> 1-Acyl-sn-glycerol 3-phosphate + Acyl-CoA (R02241, EC 2.3.1.51). Catalysed by 1-acyl-sn-glycerol-3-phosphate acyltransferase: BcrFT9_00213, BcrFT9_01786.
  sn-Glycerol 1-phosphate => Heptaprenylglyceryl phosphate. sn-Glycerol 1-phosphate + all-trans-Heptaprenyl diphosphate <=> Heptaprenylglyceryl phosphate + Diphosphate (R12699, EC 2.5.1.-). Catalysed by heptaprenylglyceryl phosphate synthase: BcrFT9_00316.
  Heptaprenylglycerol => Diacetylheptaprenylglycerol. Heptaprenylglycerol + 2 Acetyl-CoA <=> Diacetylheptaprenylglycerol + 2 CoA (R12701, EC 2.3.1.-). Catalysed by heptaprenylglycerol acetyltransferase: BcrFT9_04131.
  sn-Glycerol 3-phosphate <=> Glycerone phosphate. sn-Glycerol 3-phosphate + NADP+ <=> Glycerone phosphate + NADPH + H+ (R00844, EC 1.1.1.94). Catalysed by glycerol-3-phosphate dehydrogenase (NAD(P)+): BcrFT9_01281.
  sn-Glycerol 3-phosphate <=> Glycerone phosphate. sn-Glycerol 3-phosphate + FAD <=> Glycerone phosphate + FADH2 (R00848, EC 1.1.5.3). Catalysed by glycerol-3-phosphate dehydrogenase: BcrFT9_00895.
  Phosphatidylethanolamine => Ethanolamine phosphate + 1,2-Diacyl-sn-glycerol. Phosphatidylethanolamine + H2O <=> 1,2-Diacyl-sn-glycerol + Ethanolamine phosphate (R02052, EC 3.1.4.3). Catalysed by phospholipase C: BcrFT9_00615.
  sn-Glycero-3-phosphoethanolamine => Ethanolamine + sn-Glycerol 3-phosphate. sn-Glycero-3-phosphoethanolamine + H2O <=> Ethanolamine + sn-Glycerol 3-phosphate (R01470, EC 3.1.4.46). Catalysed by glycerophosphoryl diester phosphodiesterase: BcrFT9_02107, BcrFT9_02671, BcrFT9_03269, BcrFT9_04316.
  CDP-diacylglycerol => Phosphatidylglycerophosphate. CDP-diacylglycerol + sn-Glycerol 3-phosphate <=> CMP + Phosphatidylglycerophosphate (R01801, EC 2.7.8.5). Catalysed by CDP-diacylglycerol---glycerol-3-phosphate 3-phosphatidyltransferase: BcrFT9_02909.
  Phosphatidylglycerol => 1,2-Diacyl-sn-glycerol + 1,2-Diacyl-sn-glycerol. Phosphatidylglycerol + H2O <=> 1,2-Diacyl-sn-glycerol + sn-Glycerol 3-phosphate (R02027, EC 3.1.4.3). Catalysed by phospholipase C: BcrFT9_00615.
  Phosphatidylglycerol => Cardiolipin. 2 Phosphatidylglycerol <=> Cardiolipin + Glycerol (R07390, EC 2.7.8.-). Catalysed by cardiolipin synthase A/B: BcrFT9_00586, BcrFT9_04291, BcrFT9_01025, BcrFT9_01664.

[Other genes on the map]
  BcrFT9_03785: lysophospholipase L2 [K01048; EC 3.1.1.5]

Name of this pathway: Glycerophospholipid metabolism - Bacillus cereus FT9
KEGG pathway bcef00564
Class: Metabolism > Lipid metabolism

[Modules complete in this genome]
  Phosphatidylethanolamine (PE) biosynthesis, PA => PS => PE (M00093)
